KBase model GCF_001040945.1: Ascorbate and aldarate metabolism
Organism: Herbaspirillum seropedicae
9 reactions and 9 genes.
The model file names no subsystems; reactions are grouped by the subsystem or pathway that their identifiers have in BiGG, VMH, KEGG or MetaCyc, so a group may be only a fragment of its pathway.

reaction | equation | compartment | EC | gene rule | PMID
rxn01830_c0: L-Arabinono-1,4-lactone lactonohydrolase | H2O + L-Arabinono-1,4-lactone → H+ + L-Arabinonate | cytosol | 3.1.1.15 | ACP92_RS05200 | -
rxn01828_c0: L-Arabinonate hydro-lyase | L-Arabinonate → H2O + 2-Dehydro-3-deoxy-L-pentonate | cytosol | 4.2.1.25 | ACP92_RS05180 and ACP92_RS16675 | -
rxn01633_c0: 2-Dehydro-3-deoxy-L-arabinonate hydro-lyase | 2-Dehydro-3-deoxy-L-pentonate → H2O + 2,5-Dioxopentanoate | cytosol | 4.2.1.141, 4.2.1.43 | ACP92_RS06840 | -
rxn03887_c0: galactarate hydro-lyase (5-dehydro-4-deoxy-D-glucarate-forming) | D-Mucic acid → H2O + 5-Dehydro-4-deoxy-D-glucarate | cytosol | 4.2.1.42 | garD [ACP92_RS15770] | -
rxn01634_c0: 5-Dehydro-4-deoxy-D-glucarate hydro-lyase (decarboxylating) | H+ + 5-Dehydro-4-deoxy-D-glucarate → H2O + CO2 + 2,5-Dioxopentanoate | cytosol | 4.2.1.41 | kdgD [ACP92_RS15755] | -
rxn01990_c0: 5-Dehydro-4-deoxy-D-glucarate tartronate-semialdehyde-lyase | 5-Dehydro-4-deoxy-D-glucarate ⇌ Pyruvate + Tartronate semialdehyde | cytosol | 4.1.2.20 | ACP92_RS01600 | -
rxn02346_c0: rxn02346 | Pyruvate + Tartronate semialdehyde ⇌ 2-Dehydro-3-deoxy-D-glucarate | cytosol | 4.1.2.20 | ACP92_RS01600 | -
rxn07845_c0: D-glucarate hydro-lyase | D-Glucarate → H2O + 2-Dehydro-3-deoxy-D-glucarate | cytosol | 4.2.1.40 | ACP92_RS05700 and gudD [ACP92_RS05770] | -
rxn01989_c0: D-Glucarate hydro-lyase | D-Glucarate → H2O + 5-Dehydro-4-deoxy-D-glucarate | cytosol | 4.2.1.40 | ACP92_RS05700 and gudD [ACP92_RS05770] | -